filtered-Reactions.tbl (DriesClose/Validation-PaRMMoSaHN): beta-D-glucuronide and D-glucuronate degradation
Organism: an organism or community that the file does not name
4 reactions and 1 gene.

1. D-glucuronate aldose-ketose-isomerase, EC 5.3.1.12
   Glucuronate ⇌ D-Fructuronate  (cytosol)
   Genes: EABAIN_08790

2. D-glucuronate aldose-ketose-isomerase, EC 5.3.1.12
   beta-D-Glucuronic acid ⇌ D-Fructuronate  (cytosol)
   Genes: EABAIN_08790

3. D-Galacturonate aldose-ketose-isomerase, EC 5.3.1.12
   D-Galacturonate ⇌ D-Tagaturonate  (cytosol)
   Genes: EABAIN_08790

4. D-Galacturonate aldose-ketose-isomerase, EC 5.3.1.12
   galacturonate ⇌ D-Tagaturonate  (cytosol)
   Genes: EABAIN_08790